cochliobolus_maize_leaf_community (niazchebuet/mazie_CH): Phenylpropanoid biosynthesis (part 12 of 19)
Organism: an organism or community that the file does not name
126 reactions and 109 genes.
The model file names no subsystems; reactions are grouped by the subsystem or pathway that their identifiers have in BiGG, VMH, KEGG or MetaCyc, so a group may be only a fragment of its pathway.

66. Donor hydrogen-peroxide oxidoreductase
   4-Coumaryl Alcohol => P-Hydroxyphenyl Lignin  (mitochondrion)
   Genes: GRMZM2G085967 or GRMZM2G471357 or GRMZM2G085967 or GRMZM2G025441 or GRMZM2G085967 or GRMZM2G442008 or GRMZM2G085967 or GRMZM2G010640 or GRMZM2G085967 or GRMZM2G063435 or GRMZM2G085967 or GRMZM2G089982 or GRMZM2G085967 or GRMZM2G095404 or GRMZM2G085967 or GRMZM2G103342 or GRMZM2G085967 or GRMZM2G136042 or GRMZM2G085967 or GRMZM2G115209 or GRMZM2G085967 or AC205413.4_FG001 or GRMZM2G085967 or AC230013.2_FG002 or GRMZM2G085967 or GRMZM2G023840 or GRMZM2G085967 or GRMZM2G116846 or GRMZM2G085967 or GRMZM2G061230 or GRMZM2G085967 or GRMZM2G103169 or GRMZM2G085967 or GRMZM2G410175 or GRMZM2G085967 or GRMZM2G341934 or GRMZM2G085967 or GRMZM2G150134 or GRMZM2G085967 or GRMZM2G439422 or GRMZM2G085967 or GRMZM2G047456 or GRMZM2G085967 or GRMZM2G116823 or GRMZM2G085967 or GRMZM2G033985 or GRMZM2G085967 or GRMZM2G176085 or GRMZM2G085967 or GRMZM2G177792 or GRMZM2G085967 or GRMZM2G313184 or GRMZM2G085967 or AC197758.3_FG004 or GRMZM2G085967 or AC211164.5_FG004 or GRMZM2G085967 or GRMZM2G085198 or GRMZM2G085967 or GRMZM2G130904 or GRMZM2G085967 or GRMZM2G160327 or GRMZM2G085967 or GRMZM2G448051 or GRMZM2G085967 or GRMZM2G104109 or GRMZM2G471357 or GRMZM2G025441 or GRMZM2G471357 or GRMZM2G442008 or GRMZM2G471357 or GRMZM2G010640 or GRMZM2G471357 or GRMZM2G063435 or GRMZM2G471357 or GRMZM2G089982 or GRMZM2G471357 or GRMZM2G095404 or GRMZM2G471357 or GRMZM2G103342 or GRMZM2G471357 or GRMZM2G136042 or GRMZM2G471357 or GRMZM2G115209 or GRMZM2G471357 or AC205413.4_FG001 or GRMZM2G471357 or AC230013.2_FG002 or GRMZM2G471357 or GRMZM2G023840 or GRMZM2G471357 or GRMZM2G116846 or GRMZM2G471357 or GRMZM2G061230 or GRMZM2G471357 or GRMZM2G103169 or GRMZM2G471357 or GRMZM2G410175 or GRMZM2G471357 or GRMZM2G341934 or GRMZM2G471357 or GRMZM2G150134 or GRMZM2G471357 or GRMZM2G439422 or GRMZM2G471357 or GRMZM2G047456 or GRMZM2G471357 or GRMZM2G116823 or GRMZM2G471357 or GRMZM2G033985 or GRMZM2G471357 or GRMZM2G176085 or GRMZM2G471357 or GRMZM2G177792 or GRMZM2G471357 or GRMZM2G313184 or GRMZM2G471357 or AC197758.3_FG004 or GRMZM2G471357 or AC211164.5_FG004 or GRMZM2G471357 or GRMZM2G085198 or GRMZM2G471357 or GRMZM2G130904 or GRMZM2G471357 or GRMZM2G160327 or GRMZM2G471357 or GRMZM2G448051 or GRMZM2G471357 or GRMZM2G104109 or GRMZM2G025441 or GRMZM2G442008 or GRMZM2G025441 or GRMZM2G010640 or GRMZM2G025441 or GRMZM2G063435 or GRMZM2G025441 or GRMZM2G089982 or GRMZM2G025441 or GRMZM2G095404 or GRMZM2G025441 or GRMZM2G103342 or GRMZM2G025441 or GRMZM2G136042 or GRMZM2G025441 or GRMZM2G115209 or GRMZM2G025441 or AC205413.4_FG001 or GRMZM2G025441 or AC230013.2_FG002 or GRMZM2G025441 or GRMZM2G023840 or GRMZM2G025441 or GRMZM2G116846 or GRMZM2G025441 or GRMZM2G061230 or GRMZM2G025441 or GRMZM2G103169 or GRMZM2G025441 or GRMZM2G410175 or GRMZM2G025441 or GRMZM2G341934 or GRMZM2G025441 or GRMZM2G150134 or GRMZM2G025441 or GRMZM2G439422 or GRMZM2G025441 or GRMZM2G047456 or GRMZM2G025441 or GRMZM2G116823 or GRMZM2G025441 or GRMZM2G033985 or GRMZM2G025441 or GRMZM2G176085 or GRMZM2G025441 or GRMZM2G177792 or GRMZM2G025441 or GRMZM2G313184 or GRMZM2G025441 or AC197758.3_FG004 or GRMZM2G025441 or AC211164.5_FG004 or GRMZM2G025441 or GRMZM2G085198 or GRMZM2G025441 or GRMZM2G130904 or GRMZM2G025441 or GRMZM2G160327 or GRMZM2G025441 or GRMZM2G448051 or GRMZM2G025441 or GRMZM2G104109 or GRMZM2G442008 or GRMZM2G010640 or GRMZM2G442008 or GRMZM2G063435 or GRMZM2G442008 or GRMZM2G089982 or GRMZM2G442008 or GRMZM2G095404 or GRMZM2G442008 or GRMZM2G103342 or GRMZM2G442008 or GRMZM2G136042 or GRMZM2G442008 or GRMZM2G115209 or GRMZM2G442008 or AC205413.4_FG001 or GRMZM2G442008 or AC230013.2_FG002 or GRMZM2G442008 or GRMZM2G023840 or GRMZM2G442008 or GRMZM2G116846 or GRMZM2G442008 or GRMZM2G061230 or GRMZM2G442008 or GRMZM2G103169 or GRMZM2G442008 or GRMZM2G410175 or GRMZM2G442008 or GRMZM2G341934 or GRMZM2G442008 or GRMZM2G150134 or GRMZM2G442008 or GRMZM2G439422 or GRMZM2G442008 or GRMZM2G047456 or GRMZM2G442008 or GRMZM2G116823 or GRMZM2G442008 or GRMZM2G033985 or GRMZM2G442008 or GRMZM2G176085 or GRMZM2G442008 or GRMZM2G177792 or GRMZM2G442008 or GRMZM2G313184 or GRMZM2G442008 or AC197758.3_FG004 or GRMZM2G442008 or AC211164.5_FG004 or GRMZM2G442008 or GRMZM2G085198 or GRMZM2G442008 or GRMZM2G130904 or GRMZM2G442008 or GRMZM2G160327 or GRMZM2G442008 or GRMZM2G448051 or GRMZM2G442008 or GRMZM2G104109 or GRMZM2G010640 or GRMZM2G063435 or GRMZM2G010640 or GRMZM2G089982 or GRMZM2G010640 or GRMZM2G095404 or GRMZM2G010640 or GRMZM2G103342 or GRMZM2G010640 or GRMZM2G136042 or GRMZM2G010640 or GRMZM2G115209 or GRMZM2G010640 or AC205413.4_FG001 or GRMZM2G010640 or AC230013.2_FG002 or GRMZM2G010640 or GRMZM2G023840 or GRMZM2G010640 or GRMZM2G116846 or GRMZM2G010640 or GRMZM2G061230 or GRMZM2G010640 or GRMZM2G103169 or GRMZM2G010640 or GRMZM2G410175 or GRMZM2G010640 or GRMZM2G341934 or GRMZM2G010640 or GRMZM2G150134 or GRMZM2G010640 or GRMZM2G439422 or GRMZM2G010640 or GRMZM2G047456 or GRMZM2G010640 or GRMZM2G116823 or GRMZM2G010640 or GRMZM2G033985 or GRMZM2G010640 or GRMZM2G176085 or GRMZM2G010640 or GRMZM2G177792 or GRMZM2G010640 or GRMZM2G313184 or GRMZM2G010640 or AC197758.3_FG004 or GRMZM2G010640 or AC211164.5_FG004 or GRMZM2G010640 or GRMZM2G085198 or GRMZM2G010640 or GRMZM2G130904 or GRMZM2G010640 or GRMZM2G160327 or GRMZM2G010640 or GRMZM2G448051 or GRMZM2G010640 or GRMZM2G104109 or GRMZM2G063435 or GRMZM2G089982 or GRMZM2G063435 or GRMZM2G095404 or GRMZM2G063435 or GRMZM2G103342 or GRMZM2G063435 or GRMZM2G136042 or GRMZM2G063435 or GRMZM2G115209 or GRMZM2G063435 or AC205413.4_FG001 or GRMZM2G063435 or AC230013.2_FG002 or GRMZM2G063435 or GRMZM2G023840 or GRMZM2G063435 or GRMZM2G116846 or GRMZM2G063435 or GRMZM2G061230 or GRMZM2G063435 or GRMZM2G103169 or GRMZM2G063435 or GRMZM2G410175 or GRMZM2G063435 or GRMZM2G341934 or GRMZM2G063435 or GRMZM2G150134 or GRMZM2G063435 or GRMZM2G439422 or GRMZM2G063435 or GRMZM2G047456 or GRMZM2G063435 or GRMZM2G116823 or GRMZM2G063435 or GRMZM2G033985 or GRMZM2G063435 or GRMZM2G176085 or GRMZM2G063435 or GRMZM2G177792 or GRMZM2G063435 or GRMZM2G313184 or GRMZM2G063435 or AC197758.3_FG004 or GRMZM2G063435 or AC211164.5_FG004 or GRMZM2G063435 or GRMZM2G085198 or GRMZM2G063435 or GRMZM2G130904 or GRMZM2G063435 or GRMZM2G160327 or GRMZM2G063435 or GRMZM2G448051 or GRMZM2G063435 or GRMZM2G104109 or GRMZM2G089982 or GRMZM2G095404 or GRMZM2G089982 or GRMZM2G103342 or GRMZM2G089982 or GRMZM2G136042 or GRMZM2G089982 or GRMZM2G115209 or GRMZM2G089982 or AC205413.4_FG001 or GRMZM2G089982 or AC230013.2_FG002 or GRMZM2G089982 or GRMZM2G023840 or GRMZM2G089982 or GRMZM2G116846 or GRMZM2G089982 or GRMZM2G061230 or GRMZM2G089982 or GRMZM2G103169 or GRMZM2G089982 or GRMZM2G410175 or GRMZM2G089982 or GRMZM2G341934 or GRMZM2G089982 or GRMZM2G150134 or GRMZM2G089982 or GRMZM2G439422 or GRMZM2G089982 or GRMZM2G047456 or GRMZM2G089982 or GRMZM2G116823 or GRMZM2G089982 or GRMZM2G033985 or GRMZM2G089982 or GRMZM2G176085 or GRMZM2G089982 or GRMZM2G177792 or GRMZM2G089982 or GRMZM2G313184 or GRMZM2G089982 or AC197758.3_FG004 or GRMZM2G089982 or AC211164.5_FG004 or GRMZM2G089982 or GRMZM2G085198 or GRMZM2G089982 or GRMZM2G130904 or GRMZM2G089982 or GRMZM2G160327 or GRMZM2G089982 or GRMZM2G448051 or GRMZM2G089982 or GRMZM2G104109 or GRMZM2G095404 or GRMZM2G103342 or GRMZM2G095404 or GRMZM2G136042 or GRMZM2G095404 or GRMZM2G115209 or GRMZM2G095404 or AC205413.4_FG001 or GRMZM2G095404 or AC230013.2_FG002 or GRMZM2G095404 or GRMZM2G023840 or GRMZM2G095404 or GRMZM2G116846 or GRMZM2G095404 or GRMZM2G061230 or GRMZM2G095404 or GRMZM2G103169 or GRMZM2G095404 or GRMZM2G410175 or GRMZM2G095404 or GRMZM2G341934 or GRMZM2G095404 or GRMZM2G150134 or GRMZM2G095404 or GRMZM2G439422 or GRMZM2G095404 or GRMZM2G047456 or GRMZM2G095404 or GRMZM2G116823 or GRMZM2G095404 or GRMZM2G033985 or GRMZM2G095404 or GRMZM2G176085 or GRMZM2G095404 or GRMZM2G177792 or GRMZM2G095404 or GRMZM2G313184 or GRMZM2G095404 or AC197758.3_FG004 or GRMZM2G095404 or AC211164.5_FG004 or GRMZM2G095404 or GRMZM2G085198 or GRMZM2G095404 or GRMZM2G130904 or GRMZM2G095404 or GRMZM2G160327 or GRMZM2G095404 or GRMZM2G448051 or GRMZM2G095404 or GRMZM2G104109 or GRMZM2G103342 or GRMZM2G136042 or GRMZM2G103342 or GRMZM2G115209 or GRMZM2G103342 or AC205413.4_FG001 or GRMZM2G103342 or AC230013.2_FG002 or GRMZM2G103342 or GRMZM2G023840 or GRMZM2G103342 or GRMZM2G116846 or GRMZM2G103342 or GRMZM2G061230 or GRMZM2G103342 or GRMZM2G103169 or GRMZM2G103342 or GRMZM2G410175 or GRMZM2G103342 or GRMZM2G341934 or GRMZM2G103342 or GRMZM2G150134 or GRMZM2G103342 or GRMZM2G439422 or GRMZM2G103342 or GRMZM2G047456 or GRMZM2G103342 or GRMZM2G116823 or GRMZM2G103342 or GRMZM2G033985 or GRMZM2G103342 or GRMZM2G176085 or GRMZM2G103342 or GRMZM2G177792 or GRMZM2G103342 or GRMZM2G313184 or GRMZM2G103342 or AC197758.3_FG004 or GRMZM2G103342 or AC211164.5_FG004 or GRMZM2G103342 or GRMZM2G085198 or GRMZM2G103342 or GRMZM2G130904 or GRMZM2G103342 or GRMZM2G160327 or GRMZM2G103342 or GRMZM2G448051 or GRMZM2G103342 or GRMZM2G104109 or GRMZM2G136042 or GRMZM2G115209 or GRMZM2G136042 or AC205413.4_FG001 or GRMZM2G136042 or AC230013.2_FG002 or GRMZM2G136042 or GRMZM2G023840 or GRMZM2G136042 or GRMZM2G116846 or GRMZM2G136042 or GRMZM2G061230 or GRMZM2G136042 or GRMZM2G103169 or GRMZM2G136042 or GRMZM2G410175 or GRMZM2G136042 or GRMZM2G341934 or GRMZM2G136042 or GRMZM2G150134 or GRMZM2G136042 or GRMZM2G439422 or GRMZM2G136042 or GRMZM2G047456 or GRMZM2G136042 or GRMZM2G116823 or GRMZM2G136042 or GRMZM2G033985 or GRMZM2G136042 or GRMZM2G176085 or GRMZM2G136042 or GRMZM2G177792 or GRMZM2G136042 or GRMZM2G313184 or GRMZM2G136042 or AC197758.3_FG004 or GRMZM2G136042 or AC211164.5_FG004 or GRMZM2G136042 or GRMZM2G085198 or GRMZM2G136042 or GRMZM2G130904 or GRMZM2G136042 or GRMZM2G160327 or GRMZM2G136042 or GRMZM2G448051 or GRMZM2G136042 or GRMZM2G104109 or GRMZM2G115209 or AC205413.4_FG001 or GRMZM2G115209 or AC230013.2_FG002 or GRMZM2G115209 or GRMZM2G023840 or GRMZM2G115209 or GRMZM2G116846 or GRMZM2G115209 or GRMZM2G061230 or GRMZM2G115209 or GRMZM2G103169 or GRMZM2G115209 or GRMZM2G410175 or GRMZM2G115209 or GRMZM2G341934 or GRMZM2G115209 or GRMZM2G150134 or GRMZM2G115209 or GRMZM2G439422 or GRMZM2G115209 or GRMZM2G047456 or GRMZM2G115209 or GRMZM2G116823 or GRMZM2G115209 or GRMZM2G033985 or GRMZM2G115209 or GRMZM2G176085 or GRMZM2G115209 or GRMZM2G177792 or GRMZM2G115209 or GRMZM2G313184 or GRMZM2G115209 or AC197758.3_FG004 or GRMZM2G115209 or AC211164.5_FG004 or GRMZM2G115209 or GRMZM2G085198 or GRMZM2G115209 or GRMZM2G130904 or GRMZM2G115209 or GRMZM2G160327 or GRMZM2G115209 or GRMZM2G448051 or GRMZM2G115209 or GRMZM2G104109 or AC205413.4_FG001 or AC230013.2_FG002 or AC205413.4_FG001 or GRMZM2G023840 or AC205413.4_FG001 or GRMZM2G116846 or AC205413.4_FG001 or GRMZM2G061230 or AC205413.4_FG001 or GRMZM2G103169 or AC205413.4_FG001 or GRMZM2G410175 or AC205413.4_FG001 or GRMZM2G341934 or AC205413.4_FG001 or GRMZM2G150134 or AC205413.4_FG001 or GRMZM2G439422 or AC205413.4_FG001 or GRMZM2G047456 or AC205413.4_FG001 or GRMZM2G116823 or AC205413.4_FG001 or GRMZM2G033985 or AC205413.4_FG001 or GRMZM2G176085 or AC205413.4_FG001 or GRMZM2G177792 or AC205413.4_FG001 or GRMZM2G313184 or AC205413.4_FG001 or AC197758.3_FG004 or AC205413.4_FG001 or AC211164.5_FG004 or AC205413.4_FG001 or GRMZM2G085198 or AC205413.4_FG001 or GRMZM2G130904 or AC205413.4_FG001 or GRMZM2G160327 or AC205413.4_FG001 or GRMZM2G448051 or AC205413.4_FG001 or GRMZM2G104109 or AC230013.2_FG002 or GRMZM2G023840 or AC230013.2_FG002 or GRMZM2G116846 or AC230013.2_FG002 or GRMZM2G061230 or AC230013.2_FG002 or GRMZM2G103169 or AC230013.2_FG002 or GRMZM2G410175 or AC230013.2_FG002 or GRMZM2G341934 or AC230013.2_FG002 or GRMZM2G150134 or AC230013.2_FG002 or GRMZM2G439422 or AC230013.2_FG002 or GRMZM2G047456 or AC230013.2_FG002 or GRMZM2G116823 or AC230013.2_FG002 or GRMZM2G033985 or AC230013.2_FG002 or GRMZM2G176085 or AC230013.2_FG002 or GRMZM2G177792 or AC230013.2_FG002 or GRMZM2G313184 or AC230013.2_FG002 or AC197758.3_FG004 or AC230013.2_FG002 or AC211164.5_FG004 or AC230013.2_FG002 or GRMZM2G085198 or AC230013.2_FG002 or GRMZM2G130904 or AC230013.2_FG002 or GRMZM2G160327 or AC230013.2_FG002 or GRMZM2G448051 or AC230013.2_FG002 or GRMZM2G104109 or GRMZM2G023840 or GRMZM2G116846 or GRMZM2G023840 or GRMZM2G061230 or GRMZM2G023840 or GRMZM2G103169 or GRMZM2G023840 or GRMZM2G410175 or GRMZM2G023840 or GRMZM2G341934 or GRMZM2G023840 or GRMZM2G150134 or GRMZM2G023840 or GRMZM2G439422 or GRMZM2G023840 or GRMZM2G047456 or GRMZM2G023840 or GRMZM2G116823 or GRMZM2G023840 or GRMZM2G033985 or GRMZM2G023840 or GRMZM2G176085 or GRMZM2G023840 or GRMZM2G177792 or GRMZM2G023840 or GRMZM2G313184 or GRMZM2G023840 or AC197758.3_FG004 or GRMZM2G023840 or AC211164.5_FG004 or GRMZM2G023840 or GRMZM2G085198 or GRMZM2G023840 or GRMZM2G130904 or GRMZM2G023840 or GRMZM2G160327 or GRMZM2G023840 or GRMZM2G448051 or GRMZM2G023840 or GRMZM2G104109 or GRMZM2G116846 or GRMZM2G061230 or GRMZM2G116846 or GRMZM2G103169 or GRMZM2G116846 or GRMZM2G410175 or GRMZM2G116846 or GRMZM2G341934 or GRMZM2G116846 or GRMZM2G150134 or GRMZM2G116846 or GRMZM2G439422 or GRMZM2G116846 or GRMZM2G047456 or GRMZM2G116846 or GRMZM2G116823 or GRMZM2G116846 or GRMZM2G033985 or GRMZM2G116846 or GRMZM2G176085 or GRMZM2G116846 or GRMZM2G177792 or GRMZM2G116846 or GRMZM2G313184 or GRMZM2G116846 or AC197758.3_FG004 or GRMZM2G116846 or AC211164.5_FG004 or GRMZM2G116846 or GRMZM2G085198 or GRMZM2G116846 or GRMZM2G130904 or GRMZM2G116846 or GRMZM2G160327 or GRMZM2G116846 or GRMZM2G448051 or GRMZM2G116846 or GRMZM2G104109 or GRMZM2G061230 or GRMZM2G103169 or GRMZM2G061230 or GRMZM2G410175 or GRMZM2G061230 or GRMZM2G341934 or GRMZM2G061230 or GRMZM2G150134 or GRMZM2G061230 or GRMZM2G439422 or GRMZM2G061230 or GRMZM2G047456 or GRMZM2G061230 or GRMZM2G116823 or GRMZM2G061230 or GRMZM2G033985 or GRMZM2G061230 or GRMZM2G176085 or GRMZM2G061230 or GRMZM2G177792 or GRMZM2G061230 or GRMZM2G313184 or GRMZM2G061230 or AC197758.3_FG004 or GRMZM2G061230 or AC211164.5_FG004 or GRMZM2G061230 or GRMZM2G085198 or GRMZM2G061230 or GRMZM2G130904 or GRMZM2G061230 or GRMZM2G160327 or GRMZM2G061230 or GRMZM2G448051 or GRMZM2G061230 or GRMZM2G104109 or GRMZM2G103169 or GRMZM2G410175 or GRMZM2G103169 or GRMZM2G341934 or GRMZM2G103169 or GRMZM2G150134 or GRMZM2G103169 or GRMZM2G439422 or GRMZM2G103169 or GRMZM2G047456 or GRMZM2G103169 or GRMZM2G116823 or GRMZM2G103169 or GRMZM2G033985 or GRMZM2G103169 or GRMZM2G176085 or GRMZM2G103169 or GRMZM2G177792 or GRMZM2G103169 or GRMZM2G313184 or GRMZM2G103169 or AC197758.3_FG004 or GRMZM2G103169 or AC211164.5_FG004 or GRMZM2G103169 or GRMZM2G085198 or GRMZM2G103169 or GRMZM2G130904 or GRMZM2G103169 or GRMZM2G160327 or GRMZM2G103169 or GRMZM2G448051 or GRMZM2G103169 or GRMZM2G104109 or GRMZM2G410175 or GRMZM2G341934 or GRMZM2G410175 or GRMZM2G150134 or GRMZM2G410175 or GRMZM2G439422 or GRMZM2G410175 or GRMZM2G047456 or GRMZM2G410175 or GRMZM2G116823 or GRMZM2G410175 or GRMZM2G033985 or GRMZM2G410175 or GRMZM2G176085 or GRMZM2G410175 or GRMZM2G177792 or GRMZM2G410175 or GRMZM2G313184 or GRMZM2G410175 or AC197758.3_FG004 or GRMZM2G410175 or AC211164.5_FG004 or GRMZM2G410175 or GRMZM2G085198 or GRMZM2G410175 or GRMZM2G130904 or GRMZM2G410175 or GRMZM2G160327 or GRMZM2G410175 or GRMZM2G448051 or GRMZM2G410175 or GRMZM2G104109 or GRMZM2G341934 or GRMZM2G150134 or GRMZM2G341934 or GRMZM2G439422 or GRMZM2G341934 or GRMZM2G047456 or GRMZM2G341934 or GRMZM2G116823 or GRMZM2G341934 or GRMZM2G033985 or GRMZM2G341934 or GRMZM2G176085 or GRMZM2G341934 or GRMZM2G177792 or GRMZM2G341934 or GRMZM2G313184 or GRMZM2G341934 or AC197758.3_FG004 or GRMZM2G341934 or AC211164.5_FG004 or GRMZM2G341934 or GRMZM2G085198 or GRMZM2G341934 or GRMZM2G130904 or GRMZM2G341934 or GRMZM2G160327 or GRMZM2G341934 or GRMZM2G448051 or GRMZM2G341934 or GRMZM2G104109 or GRMZM2G150134 or GRMZM2G439422 or GRMZM2G150134 or GRMZM2G047456 or GRMZM2G150134 or GRMZM2G116823 or GRMZM2G150134 or GRMZM2G033985 or GRMZM2G150134 or GRMZM2G176085 or GRMZM2G150134 or GRMZM2G177792 or GRMZM2G150134 or GRMZM2G313184 or GRMZM2G150134 or AC197758.3_FG004 or GRMZM2G150134 or AC211164.5_FG004 or GRMZM2G150134 or GRMZM2G085198 or GRMZM2G150134 or GRMZM2G130904 or GRMZM2G150134 or GRMZM2G160327 or GRMZM2G150134 or GRMZM2G448051 or GRMZM2G150134 or GRMZM2G104109 or GRMZM2G439422 or GRMZM2G047456 or GRMZM2G439422 or GRMZM2G116823 or GRMZM2G439422 or GRMZM2G033985 or GRMZM2G439422 or GRMZM2G176085 or GRMZM2G439422 or GRMZM2G177792 or GRMZM2G439422 or GRMZM2G313184 or GRMZM2G439422 or AC197758.3_FG004 or GRMZM2G439422 or AC211164.5_FG004 or GRMZM2G439422 or GRMZM2G085198 or GRMZM2G439422 or GRMZM2G130904 or GRMZM2G439422 or GRMZM2G160327 or GRMZM2G439422 or GRMZM2G448051 or GRMZM2G439422 or GRMZM2G104109 or GRMZM2G047456 or GRMZM2G116823 or GRMZM2G047456 or GRMZM2G033985 or GRMZM2G047456 or GRMZM2G176085 or GRMZM2G047456 or GRMZM2G177792 or GRMZM2G047456 or GRMZM2G313184 or GRMZM2G047456 or AC197758.3_FG004 or GRMZM2G047456 or AC211164.5_FG004 or GRMZM2G047456 or GRMZM2G085198 or GRMZM2G047456 or GRMZM2G130904 or GRMZM2G047456 or GRMZM2G160327 or GRMZM2G047456 or GRMZM2G448051 or GRMZM2G047456 or GRMZM2G104109 or GRMZM2G116823 or GRMZM2G033985 or GRMZM2G116823 or GRMZM2G176085 or GRMZM2G116823 or GRMZM2G177792 or GRMZM2G116823 or GRMZM2G313184 or GRMZM2G116823 or AC197758.3_FG004 or GRMZM2G116823 or AC211164.5_FG004 or GRMZM2G116823 or GRMZM2G085198 or GRMZM2G116823 or GRMZM2G130904 or GRMZM2G116823 or GRMZM2G160327 or GRMZM2G116823 or GRMZM2G448051 or GRMZM2G116823 or GRMZM2G104109 or GRMZM2G033985 or GRMZM2G176085 or GRMZM2G033985 or GRMZM2G177792 or GRMZM2G033985 or GRMZM2G313184 or GRMZM2G033985 or AC197758.3_FG004 or GRMZM2G033985 or AC211164.5_FG004 or GRMZM2G033985 or GRMZM2G085198 or GRMZM2G033985 or GRMZM2G130904 or GRMZM2G033985 or GRMZM2G160327 or GRMZM2G033985 or GRMZM2G448051 or GRMZM2G033985 or GRMZM2G104109 or GRMZM2G176085 or GRMZM2G177792 or GRMZM2G176085 or GRMZM2G313184 or GRMZM2G176085 or AC197758.3_FG004 or GRMZM2G176085 or AC211164.5_FG004 or GRMZM2G176085 or GRMZM2G085198 or GRMZM2G176085 or GRMZM2G130904 or GRMZM2G176085 or GRMZM2G160327 or GRMZM2G176085 or GRMZM2G448051 or GRMZM2G176085 or GRMZM2G104109 or GRMZM2G177792 or GRMZM2G313184 or GRMZM2G177792 or AC197758.3_FG004 or GRMZM2G177792 or AC211164.5_FG004 or GRMZM2G177792 or GRMZM2G085198 or GRMZM2G177792 or GRMZM2G130904 or GRMZM2G177792 or GRMZM2G160327 or GRMZM2G177792 or GRMZM2G448051 or GRMZM2G177792 or GRMZM2G104109 or GRMZM2G313184 or AC197758.3_FG004 or GRMZM2G313184 or AC211164.5_FG004 or GRMZM2G313184 or GRMZM2G085198 or GRMZM2G313184 or GRMZM2G130904 or GRMZM2G313184 or GRMZM2G160327 or GRMZM2G313184 or GRMZM2G448051 or GRMZM2G313184 or GRMZM2G104109 or AC197758.3_FG004 or AC211164.5_FG004 or AC197758.3_FG004 or GRMZM2G085198 or AC197758.3_FG004 or GRMZM2G130904 or AC197758.3_FG004 or GRMZM2G160327 or AC197758.3_FG004 or GRMZM2G448051 or AC197758.3_FG004 or GRMZM2G104109 or AC211164.5_FG004 or GRMZM2G085198 or AC211164.5_FG004 or GRMZM2G130904 or AC211164.5_FG004 or GRMZM2G160327 or AC211164.5_FG004 or GRMZM2G448051 or AC211164.5_FG004 or GRMZM2G104109 or GRMZM2G085198 or GRMZM2G130904 or GRMZM2G085198 or GRMZM2G160327 or GRMZM2G085198 or GRMZM2G448051 or GRMZM2G085198 or GRMZM2G104109 or GRMZM2G130904 or GRMZM2G160327 or GRMZM2G130904 or GRMZM2G448051 or GRMZM2G130904 or GRMZM2G104109 or GRMZM2G160327 or GRMZM2G448051 or GRMZM2G160327 or GRMZM2G104109 or GRMZM2G448051 or GRMZM2G104109